iCre1355_auto (FarukEfe/McMasterU-iGEM-2025-Modelling): Terpenoid backbone biosynthesis
Organism: Chlamydomonas reinhardtii
5 reactions and 2 genes.

- trans,trans-Farnesyl diphosphate + Isopentenyl diphosphate → trans,trans,cis-Geranylgeranyl diphosphate + Diphosphate in the cytosol. trans,trans,cis-geranylgeranyl diphosphate synthase, encoded by Cre17.g738250.t1.1.
- trans,trans,cis-Geranylgeranyl diphosphate + 7 Isopentenyl diphosphate → Dehydrodolichol diphosphate + 7 Diphosphate in the cytosol. dehydrodolichol diphosphate synthase, no gene assigned.
- Dehydrodolichol diphosphate + 2 NADH → Dolichyl diphosphate + 2 NAD+ in the cytosol. dehydrodolichol diphosphate saturase, no gene assigned.
- Geranylgeranyl diphosphate + 5 Isopentenyl diphosphate → Solanesyl pyrophosphate + 5 Diphosphate in the chloroplast. geranylgeranyl-diphosphate:isopentenyl-diphosphate transtransferase (adding 5 isopentenyl units), encoded by Cre13.g565650.t1.2.
- Geranyl diphosphate + 7 Isopentenyl diphosphate → Solanesyl pyrophosphate + 7 Diphosphate in the chloroplast. (E)-octaprenyl-diphosphate:isopentenyl-diphosphate octaprenyltranstransferase, encoded by Cre13.g565650.t1.2.